# DNA replication - Streptococcus iniae SF1
KEGG pathway sik03030
Organism: Streptococcus iniae SF1 (Prokaryotes > Bacteria > Bacilli > Streptococcus)
The steps and any description are KEGG's general ones. This genome's genes are matched to them by orthology.
Class: Genetic Information Processing > Replication and repair

Genes
K710_1889: exonuclease [K02342; EC 2.7.7.7]
K710_0937: DNA polymerase III subunit alpha [K02337; EC 2.7.7.7]
K710_0306: DNA polymerase III PolC [K03763; EC 2.7.7.7]
K710_0659: DNA polymerase III, subunit gamma and tau [K02343; EC 2.7.7.7]
K710_1538: DNA polymerase III subunit delta' [K02341; EC 2.7.7.7]
K710_0621: DNA polymerase III subunit delta [K02340; EC 2.7.7.7]
K710_0002: DNA polymerase III, beta subunit [K02338; EC 2.7.7.7]
K710_2079: prophage LambdaSa2, replicative DNA helicase [K02314; EC 5.6.2.3]
K710_2183: replicative DNA helicase [K02314; EC 5.6.2.3]
K710_1246: DNA primase [K02316; EC 2.7.7.101]
K710_1819: single-stranded DNA-binding protein [K03111]
K710_0168: single-stranded DNA-binding protein [K03111]
K710_1018: ribonuclease HII [K03470; EC 3.1.26.4]
K710_1829: ribonuclease HIII [K03471; EC 3.1.26.4]
K710_2019: DNA-directed DNA polymerase [K02335; EC 2.7.7.7]
K710_1276: NAD-dependent DNA ligase LigA [K01972; EC 6.5.1.2]
